One subsystem of Gut microbiome atlas model msp_0115c, a genome-scale metabolic model of Lachnoclostridium phytofermentans 2 (metagenomic species pangenome msp_0115c): 29 reactions.
The model file names no subsystems; reactions are grouped by the subsystem or pathway that their identifiers have in BiGG, VMH, KEGG or MetaCyc, so a group may be only a fragment of its pathway.

- Acetyl-CoA + L-Serine => CoA + O-Acetyl-L-serine in the cytosol. serine O-acetyltransferase (EC 2.3.1.30), no gene assigned.
- H2S + O-Acetyl-L-serine => Acetate + H+ + L-Cysteine in the cytosol. O3-Acetyl-L-serine acetate-lyase (adding hydrogen sulfide) (EC 2.5.1.47, 2.5.1.65, 4.2.99.8), no gene assigned.
- L-Cysteine + O-Acetyl-L-homoserine <=> Acetate + Cystathionine in the cytosol. O-Acetyl-L-homoserine succinate-lyase (adding cysteine) (EC 2.5.1.49, 4.2.99.9), no gene assigned.
- H2O + L-Cysteine => NH3 + Pyruvate + H2S in the cytosol. L-Cysteine L-homocysteine-lyase (deaminating) (EC 4.1.99.1, 4.4.1.1, 4.4.1.8), no gene assigned.
- H2O + L-Cystine <=> NH3 + Pyruvate + Thiocysteine in the cytosol. L-Cystine Lysteine-lyase (deaminating) (EC 4.4.1.1, 4.4.1.8), no gene assigned.
- H2S + O-Acetyl-L-homoserine => Acetate + H+ + Homocysteine in the cytosol. O-Acetyl-L-homoserine acetate-lyase (adding methanethiol) (EC 2.5.1.49, 4.2.99.8, 4.2.99.10), no gene assigned.
- S-Adenosyl-L-methionine + Homocysteine => S-Adenosyl-homocysteine + L-Methionine + H+ in the cytosol. S-Adenosyl-L-methionine:L-homocysteine S-methyltransferase (EC 2.1.1.10), no gene assigned.
- H2O + S-Adenosyl-homocysteine <=> Adenine + S-Ribosylhomocysteine in the cytosol. S-Adenosyl-L-homocysteine homocysteinylribohydrolase (EC 3.2.2.9), no gene assigned.
- H2O + 5-Methylthioadenosine <=> Adenine + 5-Methylthio-D-ribose in the cytosol. Methylthioadenosine methylthioribohydrolase (EC 3.2.2.16, 3.2.2.9), no gene assigned.
- Phosphate + H+ + 5-Methylthioadenosine <=> Adenine + methylthioribose-1-phosphate in the cytosol. 5'-Methylthioadenosine:orthophosphate (EC 2.4.2.28), no gene assigned.
- methylthioribose-1-phosphate <=> methylthioribulose-1-phosphate in the cytosol. 5-Methylthio-5-deoxy-D-ribose-1-phosphate ketol-isomerase (EC 5.3.1.23), no gene assigned.
- H2O + ATP + L-Methionine <=> Phosphate + PPi + S-Adenosyl-L-methionine in the cytosol. ATP:L-methione S-adenosyltransferase (EC 2.5.1.6), no gene assigned.
- S-Adenosyl-L-methionine + DNA cytosine => S-Adenosyl-homocysteine + H+ + DNA 5-methylcytosine in the cytosol. S-Adenosyl-L-methionine:DNA (cytosine-5-)-methyltransferase (EC 2.1.1.37), no gene assigned.
- H2O + L-Methionine <=> NH3 + 2-Oxobutyrate + MTTL in the cytosol. L-Methionine methanethiol-lyase (deaminating) (EC 4.4.1.11), no gene assigned.
- 5-Methyltetrahydrofolate + Homocysteine => L-Methionine + Tetrahydrofolate in the cytosol. 5-Methyltetrahydrofolate:L-homocysteine S-methyltransferase (EC 2.1.1.13, 2.1.1.14), no gene assigned.
- H2S + O-Succinyl-L-homoserine => Succinate + H+ + Homocysteine in the cytosol. O-Succinyl-L-homoserine succinate-lyase (adding cysteine) (EC 2.5.1.48, 4.2.99.9, 2.5.1.-), no gene assigned.
- O2 + L-Cysteine => H+ + 3-Sulfinoalanine in the cytosol. L-Cysteine:oxygen oxidoreductase (EC 1.13.11.20), no gene assigned.
- 2-Oxoglutarate + L-Cysteine <=> L-Glutamate + Mercaptopyruvate in the cytosol. L-Cysteine:2-oxoglutarate aminotransferase (EC 2.6.1.3, 2.6.1.1), no gene assigned.
- 2-Oxoglutarate + L-Cysteate <=> L-Glutamate + 3-Sulfopyruvate in the cytosol. L-Cysteate:2-oxoglutarate aminotransferase (EC 2.6.1.1), no gene assigned.
- L-Glutamate + 3-Sulfinopyruvate => 2-Oxoglutarate + 3-Sulfinoalanine in the cytosol. 3-Sulfino-L-alanine:2-oxoglutarate aminotransferase (EC 2.6.1.1), no gene assigned.
- NADH + H+ + Mercaptopyruvate => NAD + 3-Mercaptolactate in the cytosol. 3-Mercaptolactate:NAD+ oxidoreductase (EC 1.1.1.27), no gene assigned.
- L-Serine <=> H2O + Dehydroalanine in the cytosol. L-Serine hydro-lyase (deaminating) (EC 4.3.1.17), no gene assigned.
- Acetyl-CoA + L-Homoserine => CoA + O-Acetyl-L-homoserine in the cytosol. Acetyl-CoA:L-homoserine O-acetyltransferase (EC 2.3.1.31), no gene assigned.
- H2S2O3 + O-Acetyl-L-homoserine + trdrd => Acetate + Sulfite + Homocysteine + trdox in the cytosol. O-Acetyl-L-homoserine acetate-lyase (adding methanethiol) (EC 2.5.1.49), no gene assigned.
- Succinyl-CoA + L-Homoserine => CoA + O-Succinyl-L-homoserine in the cytosol. Succinyl-CoA:L-homoserine O-succinyltransferase (EC 2.3.1.46), no gene assigned.
- Putrescine + S-Adenosylmethioninamine => H+ + 5-Methylthioadenosine + Spermidine in the cytosol. S-Adenosylmethioninamine:putrescine 3-aminopropyltransferase (EC 2.5.1.16), no gene assigned.
- Spermidine + S-Adenosylmethioninamine => H+ + 5-Methylthioadenosine + Spermine in the cytosol. S-Adenosylmethioninamine:putrescine 3-aminopropyltransferase (EC 2.5.1.16, 2.5.1.22), no gene assigned.
- L-Methionine S-oxide + trdrd => H2O + L-Methionine + trdox in the cytosol. L-methionine:oxidized-thioredoxin S-oxidoreductase (EC 1.8.4.13, 1.8.4.14), no gene assigned.
- H2O + L-Cysteate => NH3 + Pyruvate + Sulfite in the cytosol. L-cysteate bisulfite-lyase (deaminating) (EC 4.4.1.25), no gene assigned.

Subsystem: Cysteine and methionine metabolism